Cardiolipin Biosynthesis CL(i-13:0/i-14:0/i-19:0/i-14:0) (SMP0057781, PW058706)

Organism: Homo sapiens
Category: Disease

Summary
Cardiolipin (CL) is an important component of the inner mitochondrial membrane where it constitutes about 20% of the total lipid composition. It is essential for the optimal function of numerous enzymes that are involved in mitochondrial energy metabolism. (Wikipedia) Cardiolipin biosynthesis occurs mainly in the mitochondria, but there also exists an alternative synthesis route for CDP-diacylglycerol that takes place in the endoplasmic reticulum. This second route may supplement this pathway. All membrane-localized enzymes are coloured dark green in the image. First, dihydroxyacetone phosphate (or glycerone phosphate) from glycolysis is used by the cytosolic enzyme glycerol-3-phosphate dehydrogenase [NAD(+)] to synthesize sn-glycerol 3-phosphate. Second, the mitochondrial outer membrane enzyme glycerol-3-phosphate acyltransferase esterifies an acyl-group to the sn-1 position of sn-glycerol 3-phosphate to form 1-acyl-sn-glycerol 3-phosphate (lysophosphatidic acid or LPA). Third, the enzyme 1-acyl-sn-glycerol-3-phosphate acyltransferase converts LPA into phosphatidic acid (PA or 1,2-diacyl-sn-glycerol 3-phosphate) by esterifying an acyl-group to the sn-2 position of the glycerol backbone. PA is then transferred to the inner mitochondrial membrane to continue cardiolipin synthesis. Fourth, magnesium-dependent phosphatidate cytidylyltransferase catalyzes the conversion of PA into CDP-diacylglycerol. Fifth, CDP-diacylglycerol--glycerol-3-phosphate 3-phosphatidyltransferase synthesizes phosphatidylglycerophosphate (PGP). Sixth, phosphatidylglycerophosphatase and protein-tyrosine phosphatase dephosphorylates PGP to form phosphatidylglycerol (PG). Last, cardiolipin synthase catalyzes the synthesis of cardiolipin by transferring a phosphatidyl group from a second CDP-diacylglycerol to PG. It requires a divalent metal cation cofactor. Newly synthesized cardiolipins undergo remodeling, a process carried out by the enzyme tafazzin. A mutated tafazzin gene disrupts this post-synthetic remodeling and causes Barth syndrome (BTHS), an X-linked human disease (PMID: 16973164). BTHS patients seem to lack acyl specificity and consequently, many potential cardiolipin species can exist (PMID: 16226238).

Reactions
1. NADH + Dihydroxyacetone phosphate + Hydrogen Ion => NAD + Glycerol 3-phosphate; catalyst: Glycerol-3-phosphate dehydrogenase [NAD(+)], cytoplasmic (GPD1)
2. Isotridecanoyl-CoA + Glycerol 3-phosphate => Coenzyme A + LPA(i-13:0/0:0); catalyst: Glycerol-3-phosphate acyltransferase 1, mitochondrial (GPAM)
3. LPA(i-13:0/0:0) + Isotetradecanoyl-CoA => Coenzyme A + PA(i-13:0/i-14:0); catalyst: 1-acyl-sn-glycerol-3-phosphate acyltransferase epsilon (AGPAT5)
4. Cytidine triphosphate + PA(i-13:0/i-14:0) => CDP-DG(i-13:0/i-14:0) + Pyrophosphate; catalyst: Phosphatidate cytidylyltransferase 2 (CDS2); EC 2.7.7.41
5. CDP-DG(i-13:0/i-14:0) + Glycerol 3-phosphate => Cytidine monophosphate + PGP(i-13:0/i-14:0); catalyst: CDP-diacylglycerol--glycerol-3-phosphate 3-phosphatidyltransferase, mitochondrial (PGS1); EC 2.7.8.5
6. Water + PGP(i-13:0/i-14:0) => Phosphate + PG(i-13:0/i-14:0); catalyst: Phosphatidylglycerophosphatase and protein-tyrosine phosphatase 1 (PTPMT1)
7. CDP-DG(i-19:0/i-14:0) + PG(i-13:0/i-14:0) => Cytidine monophosphate + CL(i-13:0/i-14:0/i-19:0/i-14:0); catalyst: Cardiolipin synthase (CRLS1)

Linked pathways
Glycolysis via Dihydroxyacetone phosphate

Proteins
Phosphatidate cytidylyltransferase 2 (CDS2, O95674); Cardiolipin synthase (CRLS1, Q9UJA2); CDP-diacylglycerol--glycerol-3-phosphate 3-phosphatidyltransferase, mitochondrial (PGS1, Q32NB8); Glycerol-3-phosphate acyltransferase 1, mitochondrial (GPAM, Q9HCL2); Glycerol-3-phosphate dehydrogenase [NAD(+)], cytoplasmic (GPD1, P21695); Phosphatidylglycerophosphatase and protein-tyrosine phosphatase 1 (PTPMT1, Q8WUK0); 1-acyl-sn-glycerol-3-phosphate acyltransferase epsilon (AGPAT5, Q9NUQ2)

Metabolites
CDP-DG(i-13:0/i-14:0); CDP-DG(i-19:0/i-14:0); CL(i-13:0/i-14:0/i-19:0/i-14:0); Coenzyme A; Cytidine monophosphate; Cytidine triphosphate; Dihydroxyacetone phosphate; Glycerol 3-phosphate; Hydrogen Ion; Isotetradecanoyl-CoA; Isotridecanoyl-CoA; LPA(i-13:0/0:0); NAD; NADH; PA(i-13:0/i-14:0); PG(i-13:0/i-14:0); PGP(i-13:0/i-14:0); Phosphate; Pyrophosphate; Water

References
PMID 16678169, PMID 21173190, PMID 22409430, PMID 18238778, PMID 16460752, PMID 24549054, PMID 7772607, PMID 14702039, PMID 17974005